One subsystem of 85963.7 (emmamglass/Bacterial_Pathogens_GENRE_Database), a genome-scale metabolic model of Helicobacter pylori J99: 14 reactions and 14 genes.
The model file names no subsystems; reactions are grouped by the subsystem or pathway that their identifiers have in BiGG, VMH, KEGG or MetaCyc, so a group may be only a fragment of its pathway.
Gene identifiers with a prefix, such as hpj:jhp_0521, appear to be sequence matches in KEGG and can belong to other species.

1. 5-phosphoribose isomerase, EC 5.3.1.6
   ribose-5-phosphate <=> D-Ribulose5-phosphate  (cytosol)
   Genes: hpj:jhp_0521

2. Erythrose-4-Phosphate Epimerase, EC 5.1.3.1
   D-Ribulose5-phosphate <=> D-Xylulose5-phosphate  (cytosol)
   Genes: hpj:jhp_1439

3. Transketolase, EC 2.2.1.1
   alpha-D-Ribose 5-phosphate + D-Xylulose5-phosphate <=> Sedoheptulose7-phosphate + Glyceraldehyde3-phosphate  (cytosol)
   Genes: hpj:jhp_0337

4. 2-Deoxy-D-Ribose-5-Phosphate Acetaldehyde-Lyase (D-Glyceraldehyde-3-Phosphate-Forming), EC 4.1.2.4
   deoxyribose-5-phosphate <=> Acetaldehyde + Glyceraldehyde3-phosphate  (cytosol)
   Genes: tid:Thein_0176

5. D-Fructose 6-phosphate:D-glyceraldehyde-3-phosphate glycolaldehyde transferase, EC 2.2.1.1
   D-Xylulose5-phosphate + D-Erythrose4-phosphate <=> 6-O-phosphonato-beta-D-fructofuranose + Glyceraldehyde3-phosphate  (cytosol)
   Genes: hpj:jhp_0337

6. Transaldolase, EC 2.2.1.2
   Glyceraldehyde3-phosphate + Sedoheptulose7-phosphate <=> D-fructose-6-phosphate + D-Erythrose4-phosphate  (cytosol)
   Genes: hpj:jhp_1388

7. 2-Dehydro-3-Deoxy-D-Gluconate-6-Phosphate D-Glyceraldehyde-3-Phosphate-Lyase, EC 4.1.2.-, 4.1.2.14
   2-Keto-3-deoxy-6-phosphogluconate <=> Pyruvate + Glyceraldehyde3-phosphate  (cytosol)
   Genes: hpj:jhp_1025

8. Phosphogluconate Dehydrogenase (Decarboxylating), EC 1.1.1.351, 1.1.1.44
   NADP + 6-Phospho-D-gluconate <=> NADPH + CO2 + D-Ribulose5-phosphate  (cytosol)
   Genes: snu:SPNA45_01674

9. Phosphoglucomutase, EC 5.4.2.2, 5.4.2.7
   Ribose 1-phosphate <=> alpha-D-Ribose 5-phosphate  (cytosol)
   Genes: hpj:jhp_1105 or stur:STURON_00823 or hpj:jhp_1196

10. 2-Deoxy-D-ribose 1-phosphate 1,5-phosphomutase, EC 5.4.2.7
   deoxyribose-1-phosphate <=> deoxyribose-5-phosphate  (cytosol)
   Genes: hpj:jhp_1105

11. 5-phosphoribose pyrophosphorylase, EC 2.7.6.1
   ATP + ribose-5-phosphate <=> AMP + H+ + PRPP  (cytosol)
   Genes: hpj:jhp_0679

12. 6-phosphoglucose dehydrogenase, EC 1.1.1.49
   NADP + beta-D-Glucose 6-phosphate <=> 6-phospho-D-glucono-1-5-lactone + NADPH + H+  (cytosol)
   Genes: hpj:jhp_1027

13. 6-Phosphogluconolactonase, EC 3.1.1.31
   H2O + 6-phospho-D-glucono-1-5-lactone <=> 6-Phospho-D-gluconate + H+  (cytosol)
   Genes: hpj:jhp_1028

14. 6-Phospho-D-gluconate hydro-lyase(2-dehydro-3-deoxy-6-phospho-D-gluconate-forming), EC 4.2.1.12
   6-Phospho-D-gluconate => 2-Dehydro-3-deoxy-D-galactonate 6-phosphate + H2O  (cytosol)
   Genes: hpj:jhp_1026

Genes: tid:Thein_0176, hpj:jhp_1439, hpj:jhp_0521, hpj:jhp_0337, hpj:jhp_1388, hpj:jhp_1105, stur:STURON_00823, hpj:jhp_1196, hpj:jhp_0679, hpj:jhp_1027, hpj:jhp_1025, hpj:jhp_1028, snu:SPNA45_01674, hpj:jhp_1026

Subsystem: Pentose phosphate pathway